One subsystem of AGORA2 Bacillus cereus MSX A1, a genome-scale metabolic model of Bacillus cereus MSX A1, version 2.01: 14 reactions and 27 genes.

reaction | equation | compartment | EC | gene rule | PMID
Phosphoacetylglucosamine Mutase | N-acetyl-D-glucosamine 6-phosphate(2-) <-> N-Acetyl-D-glucosamine 1-phosphate | cytosol | 5.4.2.3 | WP_001046081.1 or II5_RS04260 | -
UDP-N-Acetylglucosamine Diphosphorylase | N-Acetyl-D-glucosamine 1-phosphate + H+ + UTP -> Diphosphate + UDP-N-acetyl-alpha-D-glucosamine(2-) | cytosol | 2.7.7.23 | 1053220.3.5039_5_4.peg | -
UDP-N-acetylglucosamine 2-epimerase | UDP-N-acetyl-alpha-D-glucosamine(2-) <-> UDP-N-acetyl-D-mannosamine | cytosol | 5.1.3.14 | II5_RS26640 or WP_000140145.1 | -
beta-1,4-N-acetylmannosaminyltransferase | UDP-N-acetyl-D-mannosamine + Undecaprenyl diphospho N-acetyl-glucosamine <-> N-Acetyl-beta-D-mannosaminyl-1,4-N-acetyl-D- glucosaminyldiphosphoundecaprenol + H+ + UDP | cytosol | 2.4.1.187 | II5_RS10580 or II5_RS25475 | -
UDP-N-acetyl-D-mannosamine oxidoreductase | H2O + 2 NAD+ + UDP-N-acetyl-D-mannosamine -> 3 H+ + 2 NADH + UDP-N-acetyl-D-mannosaminouronate | cytosol | 1.1.1.336 | WP_000994265.1 | -
UDP-N-acetyl-D-glucosamine 2-epimerase (Hydrolysis) | H2O + UDP-N-acetyl-alpha-D-glucosamine(2-) <-> N-acetyl-D-mannosamine + H+ + UDP | cytosol | 3.2.1.183, 5.1.3.14, 5.1.3.7 | WP_000140145.1 or II5_RS26640 | -
N-acetylneuraminate synthase | N-acetyl-D-mannosamine + H2O + Phosphoenolpyruvate -> N-acetylneuraminate + phosphate | cytosol | 2.5.1.56, 4.1.3.19 | II5_RS07650 | -
UDP-N-Acetylglucosamine 4-Epimerase | UDP-N-acetyl-alpha-D-glucosamine(2-) <-> UDP-N-acetyl-D-galactosamine(2-) | cytosol | 5.1.3.7 | WP_000723120.1 or II5_RS07625 or WP_014895201.1 or II5_RS26215 or WP_000996551.1 or II5_RS25310 | -
UDP-N-acetylglucosamine 1-carboxyvinyltransferase (EC 2.5.1.7) | Phosphoenolpyruvate + UDP-N-acetyl-alpha-D-glucosamine(2-) <-> phosphate + UDP-N-acetyl-3-O-(1-carboxyvinyl)-D-glucosamine | cytosol | 2.5.1.7 | II5_RS26130 or II5_RS25890 or WP_000411275.1 or WP_000413248.1 | -
N-Acetylglucosamine-6-Phosphate Deacetylase | N-acetyl-D-glucosamine 6-phosphate(2-) + H2O -> Acetate + D-Glucosamine 6-phosphate | cytosol | 3.5.1.25 | WP_002082222.1 or II5_RS04425 | -
Glucosamine-6-Phosphate Deaminase | D-Glucosamine 6-phosphate + H2O -> D-Fructose 6-phosphate + Ammonium | cytosol | 3.5.99.6 | WP_001024215.1 or II5_RS04430 | -
Glutamine-Fructose-6-Phosphate Transaminase | D-Fructose 6-phosphate + L-glutamine -> D-Glucosamine 6-phosphate + L-glutamate | cytosol | 2.6.1.16 | 1053220.3.4931.peg | -
CDPglucose 4,6-hydro-lyase | CDPglucose -> CDP-4-dehydro-6-deoxy-D-glucose + H2O | cytosol | 4.2.1.45 | II5_RS07545 or (II5_RS06820 or WP_000416939.1) | -
UDPglucosamine 4-epimerase | UDP-glucosamine <-> UDP-galactosamine | cytosol | - | WP_014895201.1 or II5_RS07625 or WP_000723120.1 or WP_000996551.1 or II5_RS25310 or II5_RS26215 | -

Genes: WP_001046081.1, II5_RS04260, II5_RS07650, WP_002082222.1, II5_RS04425, II5_RS07545, II5_RS06820, WP_000416939.1, WP_014895201.1, II5_RS07625, WP_000723120.1, WP_000996551.1, II5_RS25310, II5_RS26215, WP_001024215.1, II5_RS04430, 1053220.3.4931.peg, II5_RS10580, II5_RS25475, WP_000994265.1, II5_RS26640, WP_000140145.1, II5_RS26130, II5_RS25890, WP_000411275.1, WP_000413248.1, 1053220.3.5039_5_4.peg

Subsystem: Aminosugar metabolism